Cardiolipin Biosynthesis CL(10:0/15:1(9Z)/18:1(11Z)/23:1(11Z)) (PW005100)

Organism: Saccharomyces cerevisiae S288C
Source: YMDB

Proteins
Probable 1-acyl-sn-glycerol-3-phosphate acyltransferase (SLC1, YDL052C, P33333); Glycerol-3-phosphate O-acyltransferase 1 (GPT1, YBL011W, P32784); Glycerol-3-phosphate O-acyltransferase 2 (GPT2, YKR067W, P36148); Lysophospholipid acyltransferase (ALE1, YOR175C, Q08548); CDP-diacylglycerol--glycerol-3-phosphate 3-phosphatidyltransferase (PGS1, YCL004W, P25578); Phosphatidate cytidylyltransferase (CDS1, YBR029C, P38221); Cardiolipin synthase (CRD1, YDL142C, Q07560); Lipase 5 (TGL5, YOR081C, Q12043); Lipase 4 (TGL4, YKR089C, P36165); Phosphatidylglycerophosphatase GEP4, mitochondrial (GEP4, YHR100C, P38812); Taz1p (N1NWI7); Cld1p (N1P9W4); Mitochondrial distribution and morphology protein 35 (MDM35, YKL053C-A, O60200); Mitochondrial distribution and morphology protein 10 (MDM10, YAL010C, P18409); Maintenance of mitochondrial morphology protein 1 (MMM1, YLL006W, P41800); Mitochondrial distribution and morphology protein 34 (MDM34, YGL219C, P53083); Phosphatidate cytidylyltransferase, mitochondrial (TAM41, YGR046W, P53230); Protein UPS1, mitochondrial (UPS1, YLR193C, Q05776); Lysophosphatidic acid:oleoyl-CoA acyltransferase 1 (LOA1, YPR139C, Q06508); Mitochondrial distribution and morphology protein 12 (MDM12, YOL009C, Q92328)

Metabolites
Coenzyme A; Glycerol 3-phosphate; Pyrophosphate; LPA(16:0/0:0); Cytidine triphosphate; Palmityl-CoA; Dihydroxyacetone phosphate; Cytidine monophosphate; NADPH; NADP; hexadec-2-enoyl-CoA; palmitoyl-CoA; hydron; water; phosphate; PA(16:0/16:1(9Z)); CL(10:0/15:1(9Z)/18:1(11Z)/23:1(11Z)); 1-MLCL(0:0/16:0/16:0/16:0); 2-MLCL(16:0/16:0/16:0/0:0); CDP-DG(10:0/15:1(9Z)); CDP-DG(18:1(11Z)/23:1(11Z)); PA(10:0/15:1(9Z)); PGP(16:0/16:0); PG(16:0/16:0); Glycerone phosphate

Reactions of these enzymes among the pathway's metabolites
1. PA(10:0/15:1(9Z)) + Hydrogen Ion + Cytidine triphosphate => Pyrophosphate + CDP-DG(10:0/15:1(9Z)); enzyme: Phosphatidate cytidylyltransferase (CDS1), Phosphatidate cytidylyltransferase, mitochondrial (TAM41)
2. CDP-DG(10:0/15:1(9Z)) + Glycerol 3-phosphate => PGP(16:0/16:0) + Hydrogen Ion + Cytidine monophosphate; enzyme: CDP-diacylglycerol--glycerol-3-phosphate 3-phosphatidyltransferase (PGS1)
3. PGP(16:0/16:0) + water => phosphate + PG(16:0/16:0); enzyme: Phosphatidylglycerophosphatase GEP4, mitochondrial (GEP4)
4. PG(16:0/16:0) + CDP-DG(18:1(11Z)/23:1(11Z)) => Cytidine monophosphate + Hydrogen Ion + CL(10:0/15:1(9Z)/18:1(11Z)/23:1(11Z)); enzyme: Cardiolipin synthase (CRD1)
5. CL(10:0/15:1(9Z)/18:1(11Z)/23:1(11Z)) => 1-MLCL(0:0/16:0/16:0/16:0); enzyme: Cld1p (N1P9W4)
6. 2-MLCL(16:0/16:0/16:0/0:0) => CL(10:0/15:1(9Z)/18:1(11Z)/23:1(11Z)); enzyme: Taz1p (N1NWI7)